One subsystem of Barnesiella_intestinihominis_YIT_11860_SEED_model (LuisSoares/MMinte), a genome-scale metabolic model of Barnesiella intestinihominis YIT 11860: 12 reactions and 14 genes.
The model file names no subsystems; reactions are grouped by the subsystem or pathway that their identifiers have in BiGG, VMH, KEGG or MetaCyc, so a group may be only a fragment of its pathway.

1. CoA:apo-[acyl-carrier-protein] pantetheinephosphotransferase, EC 2.7.8.-, 2.7.8.7
   CoA + apo-ACP ⇌ Adenosine 3-5-bisphosphate + ACP  (cytosol_0)
   Genes: fig|742726.3.peg.1810 or RefSeq.742726.3.ADLE01000011.CDS.190754.193468.fwd

2. ATP:pantothenate 4'-phosphotransferase, EC 2.7.1.33
   ATP + PAN ⇌ ADP + H+ + 4-phosphopantothenate  (cytosol_0)
   Genes: fig|742726.3.peg.556

3. 4 Phosphopantothenate L cysteine ligase, EC 6.3.2.5
   CTP + L-Cysteine + 4-phosphopantothenate → PPi + CMP + 2 H+ + (R)-4'-Phosphopantothenoyl-L-cysteine  (cytosol_0)
   Genes: fig|742726.3.peg.63

4. N-[(R)-4'-Phosphopantothenoyl]-L-cysteine carboxy-lyase, EC 4.1.1.36
   H+ + (R)-4'-Phosphopantothenoyl-L-cysteine → CO2 + Phosphopantetheine  (cytosol_0)
   Genes: fig|742726.3.peg.63 and fig|742726.3.peg.63

5. ATP:pantetheine-4'-phosphate adenylyltransferase, EC 2.7.7.3
   ATP + Phosphopantetheine ⇌ PPi + Dephospho-CoA  (cytosol_0)
   Genes: fig|742726.3.peg.2627

6. ATP:dephospho-CoA 3'-phosphotransferase, EC 2.7.1.24
   ATP + Dephospho-CoA → ADP + CoA + H+  (cytosol_0)
   Genes: fig|742726.3.peg.1429 or RefSeq.742726.3.ADLE01000008.CDS.450410.450985.fwd

7. [Acyl-carrier-protein] 4'-pantetheine-phosphohydrolase, EC 3.1.4.14
   2 H+ + Phosphopantetheine + apo-ACP → H2O + ACP  (cytosol_0)
   Genes: unknown gene

8. 4 Phosphopantothenate L cysteine ligase, EC 6.3.2.5, 6.3.2.51
   ATP + L-Cysteine + 4-phosphopantothenate → PPi + AMP + 2 H+ + (R)-4'-Phosphopantothenoyl-L-cysteine  (cytosol_0)
   Genes: fig|742726.3.peg.63

9. Pantoate NADP 2 oxidoreductase, EC 1.1.1.169
   NADP + Pantoate ⇌ NADPH + H+ + 2-Dehydropantoate  (cytosol_0)
   Genes: RefSeq.742726.3.ADLE01000008.CDS.31131.32177.rev or fig|742726.3.peg.1064

10. 5 10 Methylenetetrahydrofolate 3 methyl 2 oxobutanoate hydroxymethyltransferase, EC 2.1.2.11
   H2O + 3-Methyl-2-oxobutanoate + 5-10-Methylenetetrahydrofolate ⇌ Tetrahydrofolate + 2-Dehydropantoate  (cytosol_0)
   Genes: (RefSeq.742726.3.ADLE01000018.CDS.370111.370929.rev or fig|742726.3.peg.2961) or fig|742726.3.peg.576

11. 2,3-Dihydroxy-3-methylbutanoate:NADP+ oxidoreductase (isomerizing), EC 1.1.1.86
   NADPH + H+ + ALCTT ⇌ NADP + 2,3-Dihydroxy-isovalerate  (cytosol_0)
   Genes: (RefSeq.742726.3.ADLE01000008.CDS.31131.32177.rev or fig|742726.3.peg.1064) or (RefSeq.742726.3.ADLE01000008.CDS.31131.32177.rev or fig|742726.3.peg.1064)

12. 2,3-Dihydroxy-3-methylbutanoate hydro-lyase, EC 4.2.1.9
   2,3-Dihydroxy-isovalerate → H2O + 3-Methyl-2-oxobutanoate  (cytosol_0)
   Genes: fig|742726.3.peg.1068 or RefSeq.742726.3.ADLE01000008.CDS.35266.37092.rev

Genes: fig|742726.3.peg.63, fig|742726.3.peg.1068, RefSeq.742726.3.ADLE01000008.CDS.35266.37092.rev, fig|742726.3.peg.1429, RefSeq.742726.3.ADLE01000008.CDS.450410.450985.fwd, fig|742726.3.peg.2627, fig|742726.3.peg.1810, RefSeq.742726.3.ADLE01000011.CDS.190754.193468.fwd, fig|742726.3.peg.556, RefSeq.742726.3.ADLE01000008.CDS.31131.32177.rev, fig|742726.3.peg.1064, RefSeq.742726.3.ADLE01000018.CDS.370111.370929.rev, fig|742726.3.peg.2961, fig|742726.3.peg.576

Subsystem: Pantothenate and CoA biosynthesis